Pentose phosphate pathway in an organism or community that the file does not name
Subsystem of Leaf299 (apachecolab/GEM-Generation-Pipeline), a genome-scale metabolic model of an organism or community that the file does not name. It holds 20 reactions and 26 genes.

1. Arabinose reductase, EC 1.1.1.2, 1.1.1.21
   L-Arabinose + H+ + NADPH => L Arabinitol + NADP+  (cytosol)
   Genes: WP_055790976.1 or WP_055793842.1

2. Deoxyribokinase
   ATP + Deoxyribose => 2-Deoxy-D-ribose 5-phosphate + ADP + H+  (cytosol)

3. Deoxyribose-phosphate aldolase, EC 4.1.2.4
   2-Deoxy-D-ribose 5-phosphate => Acetaldehyde + Glyceraldehyde 3-phosphate  (cytosol)
   Genes: WP_235576830.1

4. Transaldolase, EC 2.2.1.2
   Glyceraldehyde 3-phosphate + Sedoheptulose 7-phosphate <=> D-Erythrose 4-phosphate + D-Fructose 6-phosphate  (cytosol)
   Genes: WP_055785018.1 or WP_055791983.1

5. Transketolase, EC 2.2.1.1
   D-Erythrose 4-phosphate + D-Xylulose 5-phosphate <=> D-Fructose 6-phosphate + Glyceraldehyde 3-phosphate  (cytosol)
   Genes: WP_055791986.1 or (WP_055789675.1 and WP_082481138.1)

6. Transketolase, EC 2.2.1.1
   Alpha-D-Ribose 5-phosphate + D-Xylulose 5-phosphate <=> Glyceraldehyde 3-phosphate + Sedoheptulose 7-phosphate  (cytosol)
   Genes: WP_055791986.1 or (WP_055789675.1 and WP_082481138.1)

7. 2-dehydro-3-deoxy-phosphogluconate aldolase, EC 4.1.2.14, 4.1.2.55
   2-Dehydro-3-deoxy-D-gluconate 6-phosphate => Glyceraldehyde 3-phosphate + Pyruvate  (cytosol)
   Genes: WP_055789492.1

8. Beta-D-Glucose-6-phosphate NADP+ 1-oxoreductase, EC 1.1.1.363, 1.1.1.49
   Beta D glucose 6 phosphate + NADP+ => 6-phospho-D-glucono-1,5-lactone + H+ + NADPH  (cytosol)
   Genes: WP_055795028.1 or WP_200931025.1

9. Glucose 6-phosphate dehydrogenase, EC 1.1.1.363, 1.1.1.49
   D-Glucose 6-phosphate + NADP+ <=> 6-phospho-D-glucono-1,5-lactone + H+ + NADPH  (cytosol)
   Genes: WP_055785192.1 or WP_055791978.1 or WP_055795028.1 or WP_200931025.1

10. 6-phosphogluconolactonase, EC 3.1.1.31
   6-phospho-D-glucono-1,5-lactone + H_2O => 6-Phospho-D-gluconate + H+  (cytosol)
   Genes: WP_055791971.1

11. Phosphogluconate dehydrogenase, EC 1.1.1.351, 1.1.1.44
   6-Phospho-D-gluconate + NADP+ => CO_2 + NADPH + D-Ribulose 5-phosphate  (cytosol)
   Genes: WP_055784501.1 or WP_055793953.1

12. Ribulose 5-phosphate 3-epimerase, EC 5.1.3.1
   D-Ribulose 5-phosphate <=> D-Xylulose 5-phosphate  (cytosol)
   Genes: WP_055791839.1

13. Ribose-5-phosphate isomerase, EC 5.3.1.6
   Alpha-D-Ribose 5-phosphate <=> D-Ribulose 5-phosphate  (cytosol)
   Genes: WP_055792425.1

14. Glucose dehydrogenase (ubiquinone-8 as acceptor) (periplasm)
   D-Glucose [periplasm] + H_2O [periplasm] + Ubiquinone-8 [cytosol] => D-Gluconate [periplasm] + H+ [periplasm] + Ubiquinol-8 [cytosol]
   Genes: WP_055789253.1 or WP_055790135.1 or WP_235577165.1

15. Hydrolysis of glycylphenylalanine, EC 3.4.11.2
   Glycylphenylalanine + H_2O => Glycine + L-Phenylalanine  (cytosol)
   Genes: WP_055793142.1

16. Gluconokinase, EC 2.7.1.12
   ATP + D-Gluconate => 6-Phospho-D-gluconate + ADP + H+  (cytosol)
   Genes: WP_055794850.1

17. Ribokinase, EC 2.7.1.15
   ATP + D-Ribose => ADP + H+ + Alpha-D-Ribose 5-phosphate  (cytosol)
   Genes: WP_055786883.1

18. Phosphoribosylpyrophosphate synthetase, EC 2.7.6.1
   ATP + Alpha-D-Ribose 5-phosphate <=> AMP + H+ + 5-Phospho-alpha-D-ribose 1-diphosphate  (cytosol)
   Genes: WP_055793762.1

19. D-ribulokinase (reversible)
   ATP + D-Ribulose => ADP + H+ + D-Ribulose 5-phosphate  (cytosol)

20. Xylulokinase, EC 2.7.1.17
   ATP + D-Xylulose => ADP + H+ + D-Xylulose 5-phosphate  (cytosol)
   Genes: WP_055791176.1